One subsystem of KBase model GCF_000010425.1, a genome-scale metabolic model of Bifidobacterium adolescentis ATCC 15703: 10 reactions and 8 genes.
The model file names no subsystems; reactions are grouped by the subsystem or pathway that their identifiers have in BiGG, VMH, KEGG or MetaCyc, so a group may be only a fragment of its pathway.

1. Methylthioadenosine methylthioribohydrolase, EC 3.2.2.16, 3.2.2.9
   H2O + 5-Methylthioadenosine <-> Adenine + 5-Methylthio-D-ribose  (cytosol)
   Genes: mtnN

2. S-Adenosyl-L-homocysteine homocysteinylribohydrolase, EC 3.2.2.9
   H2O + S-Adenosyl-homocysteine <-> Adenine + S-Ribosylhomocysteine  (cytosol)
   Genes: mtnN

3. O-acetyl-L-homoserine acetate-lyase (L-homocysteine forming)
   H2S2O3 + O-Acetyl-L-homoserine + trdrd -> Acetate + H+ + Sulfite + Homocysteine + trdox  (cytosol)
   Genes: BAD_RS03185 and BAD_RS02235

4. 5-Methyltetrahydropteroyltri-L-glutamate:L-homocysteine S-methyltransferase, EC 2.1.1.14
   Homocysteine + 5-Methyltetrahydropteroyltri-L-glutamate <-> L-Methionine + Tetrahydropteroyltri-L-glutamate  (cytosol)
   Genes: metE

5. ATP:L-methionine S-adenosyltransferase, EC 2.5.1.6
   H2O + ATP + L-Methionine -> Phosphate + PPi + S-Adenosyl-L-methionine + H+  (cytosol)
   Genes: metK

6. 5-Methyltetrahydrofolate:L-homocysteine S-methyltransferase, EC 2.1.1.13
   Homocysteine + 5-Methyltetrahydrofolate -> L-Methionine + Tetrahydrofolate  (cytosol)

7. L-Cysteine hydrogen-sulfide-lyase (deaminating; pyruvate-forming), EC 4.1.99.1, 4.4.1.1, 4.4.1.28
   H2O + L-Cysteine -> NH3 + Pyruvate + H+ + H2S  (cytosol)
   Genes: BAD_RS02705 and BAD_RS02605

8. O4-succinyl-L-homoserine:hydrogen sulfide S-(3-amino-3-carboxypropyl)transferase, EC 2.5.1.-, 2.5.1.48
   H2S + O-Succinyl-L-homoserine -> Succinate + Homocysteine  (cytosol)
   Genes: BAD_RS03185 and BAD_RS02235

9. O-acetyl-L-homoserine:hydrogen sulfide S-(3-amino-3-carboxypropyl)transferase, EC 2.5.1.49, 4.2.99.10
   H2S + O-Acetyl-L-homoserine -> Acetate + Homocysteine  (cytosol)
   Genes: BAD_RS03185 and BAD_RS02235

10. Succinyl-CoA:L-homoserine O-succinyltransferase, EC 2.3.1.46
   Succinyl-CoA + L-Homoserine -> CoA + O-Succinyl-L-homoserine  (cytosol)
   Genes: BAD_RS07565

Genes: mtnN, BAD_RS03185, BAD_RS02235, metE, BAD_RS02705, BAD_RS02605, metK, BAD_RS07565

Subsystem: Cysteine and methionine metabolism